Porphyrin and chlorophyll metabolism in an organism or community that the file does not name
Subsystem of bc1009 (lanl/metconsin), a genome-scale metabolic model of an organism or community that the file does not name. It holds 13 reactions and 1 gene.
The model file names no subsystems; reactions are grouped by the subsystem or pathway that their identifiers have in BiGG, VMH, KEGG or MetaCyc, so a group may be only a fragment of its pathway.

- 4 H2O + 4 ATP + 4 L-Glutamine + Adenosyl cobyrinate diamide => 4 ADP + 4 Phosphate + 4 L-Glutamate + 4 H+ + Adenosylcobyric acid in the cytosol. adenosylcobyric acid synthase (glutamine-hydrolysing) (EC 6.3.5.10), encoded by BBIDGCOI_01500. Rhea 23259; KEGG R05225; MetaNetX MNXR95441, MNXR109403.
- Cobinamide + H+ + ATP => Adenosyl cobinamide + Triphosphate in the cytosol. ATP:cobinamide Cobeta-adenosyltransferase (EC 2.5.1.17), no gene assigned. Rhea 14728; KEGG R07268; MetaNetX MNXR134792, MNXR110951.
- ATP + Adenosyl cobinamide => Adenosyl cobinamide phosphate + ADP + H+ in the cytosol. Adenosyl cobinamide kinase (EC 2.7.1.156), no gene assigned. Rhea 15772, 15770; KEGG R05221; MetaNetX MNXR95465.
- Adenosyl cobinamide phosphate + GTP => Adenosylcobinamide-GDP + H+ + PPi in the cytosol. Adenosyl cobinamide phosphate guanyltransferase (EC 2.7.7.62), no gene assigned. Rhea 22715; KEGG R05222; MetaNetX MNXR95216.
- Adenosylcobinamide-GDP + alpha-Ribazole => GMP + Calomide + H+ in the cytosol. Adenosylcobalamin 5'-phosphate synthase (EC 2.7.8.26), no gene assigned. Rhea 16052; KEGG R05223; MetaNetX MNXR125857.
- 2 5-Aminolevulinate => 2 H2O + Porphobilinogen + H+ in the cytosol. 5-aminolevulinate hydro-lyase (adding 5-aminolevulinate and cyclizing; porphobilinogen-forming) (EC 4.2.1.24), no gene assigned. Rhea 24067; KEGG R00036; MetaNetX MNXR103095.
- H2O + 4 Porphobilinogen => Hydroxymethylbilane + 4 NH3 in the cytosol. porphobilinogen:(4-[2-carboxyethyl]-3-[carboxymethyl]pyrrol-2-yl)methyltransferase (hydrolysing) (EC 2.5.1.61, 4.3.1.8), no gene assigned. Rhea 13188, 13186; KEGG R00084; MetaNetX MNXR100658.
- Hydroxymethylbilane => UroporphyrinogenIII + H2O in the cytosol. Hydroxymethylbilane hydro-lyase(cyclizing) (EC 4.2.1.75), no gene assigned. Rhea 18968; KEGG R03165; MetaNetX MNXR105139.
- 2 S-Adenosyl-L-methionine + UroporphyrinogenIII => Precorrin 2 + H+ + 2 S-Adenosyl-homocysteine in the cytosol. S-Adenosyl-L-methionine:uroporphyrin-III C-methyltransferase (EC 2.1.1.107), no gene assigned. Rhea 32460, 32462; KEGG R03194; MetaNetX MNXR105137.
- Precorrin 2 + NADP => 2 H+ + Sirohydrochlorin + NADPH in the cytosol. sirohydrochlorin dehydrogenase, no gene assigned. MetaNetX MNXR102395.
- Fe2+ + Sirohydrochlorin => 2 H+ + Siroheme in the cytosol. S-Adenosyl-L-methionine:uroporphyrin-III C-methyltransferase (EC 4.99.1.4), no gene assigned. Rhea 24361, 24363; KEGG R02864; MetaNetX MNXR104375.
- Dimethylbenzimidazole + Nicotinate ribonucleotide => alpha-Ribazole 5'-phosphate + Niacin + H+ in the cytosol. Nicotinate-nucleotide:dimethylbenzimidazole phospho-D-ribosyltransferase (EC 2.4.2.21), no gene assigned. Rhea 11197, 11199; KEGG R04148; MetaNetX MNXR101979, MNXR139254.
- H2O + alpha-Ribazole 5'-phosphate => alpha-Ribazole + Phosphate in the cytosol. alpha-ribazole 5-phosphate phosphatase (EC 3.1.3.73), no gene assigned. Rhea 30370, 24459; KEGG R04594; MetaNetX MNXR104116.